Reactions with no subsystem in Escherichia coli (genome 562.28398) (part 1 of 4)
Subsystem of BiGGr 562_28398, a genome-scale metabolic model of Escherichia coli (genome 562.28398). It holds 579 reactions and 265 genes.

- ADP alpha-D-glucoside(2-) -> ADP(3-) + Glycogen + hydron in the cytosol. Glycogen synthase (ADPGlc), encoded by DIFPJHKF_03422.
- Glycogen + phosphate -> D-glucopyranose 1-phosphate(2-) in the cytosol. Glycogen phosphorylase, encoded by DIFPJHKF_03421 or DIFPJHKF_03411.
- Maltoheptaose + phosphate <-> D-glucopyranose 1-phosphate(2-) + Maltohexaose in the cytosol. Maltodextrin phosphorylase (maltoheptaose), encoded by DIFPJHKF_03411.
- Maltohexaose + phosphate <-> D-glucopyranose 1-phosphate(2-) + Maltopentaose in the cytosol. Maltodextrin phosphorylase (maltohexaose), encoded by DIFPJHKF_03411.
- H2O + Maltopentaose -> D-glucopyranose + Maltotetraose in the cytosol. Maltodextrin glucosidase (maltopentaose), encoded by DIFPJHKF_00402.
- H2O + Maltotetraose -> D-glucopyranose + Maltotriose in the cytosol. Maltodextrin glucosidase (maltotetraose), encoded by DIFPJHKF_00402.
- H2O + Maltotriose -> D-glucopyranose + maltose in the cytosol. Maltodextrin glucosidase (maltotriose), encoded by DIFPJHKF_00402.
- maltose + Maltopentaose -> D-glucopyranose + Maltohexaose in the cytosol. Amylomaltase (maltopentaose), encoded by DIFPJHKF_03410.
- H2O + Maltohexaose -> D-glucopyranose + Maltopentaose in the cytosol. Maltodextrin glucosidase (maltohexaose), encoded by DIFPJHKF_00402.
- Maltopentaose + phosphate <-> D-glucopyranose 1-phosphate(2-) + Maltotetraose in the cytosol. Maltodextrin phosphorylase (maltopentaose), encoded by DIFPJHKF_03411.
- maltose + Maltotetraose -> D-glucopyranose + Maltopentaose in the cytosol. Amylomaltase (maltotetraose), encoded by DIFPJHKF_03410.
- maltose + Maltohexaose -> D-glucopyranose + Maltoheptaose in the cytosol. Amylomaltase (maltohexaose), encoded by DIFPJHKF_03410.
- H2O + Maltoheptaose -> D-glucopyranose + Maltohexaose in the cytosol. Maltodextrin glucosidase (maltoheptaose), encoded by DIFPJHKF_00402.
- maltose + Maltotriose -> D-glucopyranose + Maltotetraose in the cytosol. Amylomaltase (maltotriose), encoded by DIFPJHKF_03410.
- Glycogen -> Branching glycogen in the cytosol. 1,4-alpha-glucan branching enzyme (glycogen -> bglycogen), encoded by DIFPJHKF_03425.
- Branching glycogen + phosphate -> D-glucopyranose 1-phosphate(2-) in the cytosol. Glycogen phosphorylase, encoded by DIFPJHKF_03411 or DIFPJHKF_03421.
- Branching glycogen -> Glycogen in the cytosol. 1,4-alpha-glucan branching enzyme (glycogen -> bglycogen), encoded by DIFPJHKF_03424.
- 0.000223 (6R)-10-formyltetrahydrofolate(2-) [cytosol] + 0.000223 2-demethylmenaquinol-8 [cytosol] + 2.5e-05 di-mu-sulfido-diiron(2+) [cytosol] + 0.000248 tetra-mu3-sulfido-tetrairon(2+) [cytosol] + 0.000223 5-Methyltetrahydrofolate [cytosol] + 0.000279 acetyl-CoA(4-) [cytosol] + 0.000223 cobamamide [cytosol] + 0.499149 L-alanine [cytosol] + 0.000223 (S)-S-adenosyl-L-methionine [cytosol] + 0.28742 L-argininium(1+) [cytosol] + 0.234232 L-asparagine [cytosol] + 0.234232 L-aspartate(1-) [cytosol] + 75.5522 ATP(4-) [cytosol] + 2e-06 biotinate [cytosol] + 0.004952 calcium(2+) [cytosol] + 0.000223 chorismate(2-) [cytosol] + 0.004952 chloride [cytosol] + 0.002944 Cardiolipin (tetrahexadecanoyl, n-C16:0) [periplasm] + 0.00229 Cardiolipin (tetrahexadec-9-enoyl, n-C16:1) [periplasm] + 0.00118 Cardiolipin (tetraoctadec-11-enoyl, n-C18:1) [periplasm] + 0.000168 coenzyme A(4-) [cytosol] + 2.4e-05 cobalt(2+) [cytosol] + 0.008151 Core oligosaccharide lipid A [extracellular space] + 0.129799 CTP(4-) [cytosol] + 0.000674 copper(2+) [cytosol] + 0.088988 L-cysteine zwitterion [cytosol] + 0.024805 dATP(4-) [cytosol] + 0.025612 dCTP(4-) [cytosol] + 0.025612 dGTP(4-) [cytosol] + 0.024805 dTTP(4-) [cytosol] + 0.000223 enterobactin [cytosol] + 0.000223 FAD [cytosol] + 0.006388 iron(2+) [cytosol] + 0.007428 iron(3+) [cytosol] + 0.255712 L-glutamine [cytosol] + 0.255712 L-glutamate(1-) [cytosol] + 0.595297 glycine [cytosol] + 0.154187 Glycogen [cytosol] + 0.000223 glutathionate(1-) [cytosol] + 0.209121 GTP(4-) [cytosol] + 70.0288 H2O [cytosol] + 0.000223 ferroheme o(2-) [cytosol] + 0.092056 L-histidine zwitterion [cytosol] + 0.282306 L-isoleucine zwitterion [cytosol] + 0.18569 potassium(1+) [cytosol] + 0.437778 L-leucine zwitterion [cytosol] + 3e-06 Lipoate (protein bound) [cytosol] + 0.333448 L-lysinium(1+) [cytosol] + 3.1e-05 malonyl-CoA(5-) [cytosol] + 0.149336 L-methionine [cytosol] + 0.008253 magnesium(2+) [cytosol] + 0.000223 (6R)-5,10-methylenetetrahydrofolate(2-) [cytosol] + 0.000658 manganese(2+) [cytosol] + 7e-06 molybdate [cytosol] + 7e-06 Molybdopterin cytosine dinucleotide [cytosol] + 7e-06 Molybdopterin guanine dinucleotide [cytosol] + 0.000223 menaquinol-8 [cytosol] + 0.001345 Two linked disacharide tripeptide murein units (uncrosslinked, middle of chain) [periplasm] + 0.000605 Two disacharide linked murein units, tripeptide crosslinked tetrapeptide (A2pm->D-ala) (middle of chain) [periplasm] + 0.005381 Two linked disacharide tetrapeptide murein units (uncrosslinked, middle of chain) [periplasm] + 0.005448 Two disacharide linked murein units, tetrapeptide corsslinked tetrapeptide (A2pm->D-ala) (middle of chain) [periplasm] + 0.000673 Three disacharide linked murein units (tetrapeptide crosslinked tetrapeptide (A2pm->D-ala) & tetrapeptide corsslinked tetrapeptide (A2pm->D-ala)) (middle of chain) [periplasm] + 0.001787 NAD(1-) [cytosol] + 4.5e-05 NADH(2-) [cytosol] + 0.000112 NADP(3-) [cytosol] + 0.000335 NADPH(4-) [cytosol] + 0.012379 ammonium [cytosol] + 0.000307 nickel(2+) [cytosol] + 0.044164 1,2-dihexadecanoyl-sn-glycero-3-phosphoethanolamine zwitterion [periplasm] + 0.03435 Phosphatidylethanolamine (dihexadec-9enoyl, n-C16:1) [periplasm] + 0.017704 Phosphatidylethanolamine (dioctadec-11-enoyl, n-C18:1) [periplasm] + 0.010599 Phosphatidylglycerol (dihexadecanoyl, n-C16:0) [periplasm] + 0.008244 Phosphatidylglycerol (dihexadec-9-enoyl, n-C16:1) [periplasm] + 0.004249 Phosphatidylglycerol (dioctadec-11-enoyl, n-C18:1) [periplasm] + 0.180021 L-phenylalanine zwitterion [cytosol] + 0.000223 ferroheme b(2-) [cytosol] + 0.214798 L-proline [cytosol] + 0.03327 1,4-butanediammonium [cytosol] + 0.000223 pyridoxal 5'-phosphate(2-) [cytosol] + 0.000223 ubiquinol-8 [cytosol] + 0.000223 riboflavin [cytosol] + 0.209684 L-serine [cytosol] + 0.000223 siroheme(8-) [cytosol] + 0.004126 sulfate [cytosol] + 0.006744 spermidine(3+) [cytosol] + 9.8e-05 succinyl-CoA(5-) [cytosol] + 0.000223 (6S)-5,6,7,8-tetrahydrofolate(2-) [cytosol] + 0.000223 thiamine(1+) diphosphate(3-) [cytosol] + 0.246506 L-threonine zwitterion [cytosol] + 0.055234 L-tryptophan zwitterion [cytosol] + 0.133993 L-tyrosine [cytosol] + 5.5e-05 ditrans,polycis-undecaprenyl diphosphate(3-) [cytosol] + 0.140101 UTP(4-) [cytosol] + 0.411184 L-valine zwitterion [cytosol] + 0.000324 zinc(2+) [cytosol] -> 75.3772 ADP(3-) [cytosol] + 75.3772 hydron [cytosol] + 75.3732 phosphate [cytosol] + 0.749831 diphosphate(3-) [cytosol]. Biomass reaction, no gene assigned.
- ADP(3-) + Reduced thioredoxin -> dADP(3-) + H2O + Oxidized thioredoxin in the cytosol. Ribonucleoside-diphosphate reductase (ADP), encoded by (DIFPJHKF_02592 and DIFPJHKF_02237 and DIFPJHKF_02238) or (DIFPJHKF_03780 and DIFPJHKF_02237 and DIFPJHKF_02238).
- hydron + NADPH(4-) + Oxidized thioredoxin -> NADP(3-) + Reduced thioredoxin in the cytosol. Thioredoxin reductase (NADPH), encoded by (DIFPJHKF_00887 and DIFPJHKF_03780) or (DIFPJHKF_02592 and DIFPJHKF_00887).
- CDP(3-) + Reduced thioredoxin -> dCDP(3-) + H2O + Oxidized thioredoxin in the cytosol. Ribonucleoside-diphosphate reductase (CDP), encoded by (DIFPJHKF_03780 and DIFPJHKF_02237 and DIFPJHKF_02238) or (DIFPJHKF_02592 and DIFPJHKF_02237 and DIFPJHKF_02238).
- Reduced thioredoxin + UDP(3-) -> dUDP(3-) + H2O + Oxidized thioredoxin in the cytosol. Ribonucleoside-diphosphate reductase (UDP), encoded by (DIFPJHKF_03780 and DIFPJHKF_02237 and DIFPJHKF_02238) or (DIFPJHKF_02237 and DIFPJHKF_02238 and DIFPJHKF_02592).
- 3'-phosphonato-5'-adenylyl sulfate(4-) + Reduced thioredoxin -> 2 hydron + adenosine 3',5'-bismonophosphate(4-) + sulfite + Oxidized thioredoxin in the cytosol. Phosphoadenylyl-sulfate reductase (thioredoxin), encoded by (DIFPJHKF_02592 and DIFPJHKF_02766) or (DIFPJHKF_03780 and DIFPJHKF_02766).
- ATP(4-) + FMN + hydron -> FAD + diphosphate(3-) in the cytosol. FMN adenylyltransferase, encoded by DIFPJHKF_00022.
- L-Glutamyl-tRNA(Glu) + hydron + NADPH(4-) -> (S)-4-amino-5-oxopentanoic acid + NADP(3-) + TRNA (Glu) in the cytosol. Glutamyl-tRNA reductase, encoded by DIFPJHKF_01205.
- ATP(4-) + L-glutamate(1-) + TRNA (Glu) -> adenosine 5'-monophosphate(2-) + L-Glutamyl-tRNA(Glu) + diphosphate(3-) in the cytosol. Glutamyl-tRNA synthetase, encoded by DIFPJHKF_02406.
- L-glutamate(1-) + H2O + NADP(3-) <-> 2-oxoglutarate(2-) + hydron + NADPH(4-) + ammonium in the cytosol. glutamate dehydrogenase (NADP), encoded by DIFPJHKF_01766 or (DIFPJHKF_03206 and DIFPJHKF_03205).
- Acetyl-ACP + hydron + Malonyl-[acyl-carrier protein] -> Acyl carrier protein + Acetoacetyl-ACP + CO2 in the cytosol. Beta-ketoacyl-ACP synthase, encoded by DIFPJHKF_02329 or DIFPJHKF_01091.
- Acyl carrier protein + ATP(4-) + tetradecanoate -> adenosine 5'-monophosphate(2-) + Myristoyl-ACP (n-C14:0ACP) + diphosphate(3-) in the cytosol. Acyl-[acyl-carrier-protein] synthetase (n-C14:0), encoded by DIFPJHKF_01090 and DIFPJHKF_02841.
- KDO(2)-lipid IV(A) with laurate + Myristoyl-ACP (n-C14:0ACP) -> Acyl carrier protein + (Kdo)2-lipid A(6-) (E. coli) in the cytosol. Endotoxin Synthesis (myristoyl transferase), encoded by DIFPJHKF_01860.
- Acyl carrier protein + malonyl-CoA(5-) <-> coenzyme A(4-) + Malonyl-[acyl-carrier protein] in the cytosol. Malonyl-CoA-ACP transacylase, encoded by DIFPJHKF_01090 and DIFPJHKF_01088.
- hydron + Malonyl-[acyl-carrier protein] -> Acetyl-ACP + CO2 in the cytosol. Malonyl-ACP decarboxylase, encoded by DIFPJHKF_02329.
- Acyl carrier protein + acetyl-CoA(4-) <-> Acetyl-ACP + coenzyme A(4-) in the cytosol. Acetyl-CoA ACP transacylase, encoded by DIFPJHKF_01090 and DIFPJHKF_01087.
- Apoprotein + coenzyme A(4-) -> Acyl carrier protein + hydron + adenosine 3',5'-bismonophosphate(4-) in the cytosol. Acyl-carrier protein synthase, encoded by DIFPJHKF_02573 or DIFPJHKF_03468.
- Acyl carrier protein + ATP(4-) + myristoleate -> adenosine 5'-monophosphate(2-) + diphosphate(3-) + Cis-tetradec-7-enoyl-[acyl-carrier protein] (n-C14:1) in the cytosol. Acyl-[acyl-carrier-protein] synthetase  (n-C14:1), encoded by DIFPJHKF_01090 and DIFPJHKF_02841.
- hydron + Malonyl-[acyl-carrier protein] + Cis-tetradec-7-enoyl-[acyl-carrier protein] (n-C14:1) -> 3-oxo-cis-palm-9-eoyl-[acyl-carrier protein] + Acyl carrier protein + CO2 in the cytosol. 3-oxoacyl-[acyl-carrier-protein] synthase (n-C16:1), encoded by DIFPJHKF_02329.
- 3-oxo-cis-palm-9-eoyl-[acyl-carrier protein] + hydron + NADPH(4-) -> (R)-3-hydroxy-cis-palm-9-eoyl-[acyl-carrier protein] + NADP(3-) in the cytosol. 3-oxoacyl-[acyl-carrier-protein] reductase (n-C16:1), encoded by DIFPJHKF_01089.
- (R)-3-hydroxy-cis-palm-9-eoyl-[acyl-carrier protein] -> H2O + Trans-3-cis-9-palmitoleoyl-[acyl-carrier protein] in the cytosol. 3-hydroxyacyl-[acyl-carrier-protein] dehydratase (n-C16:1), encoded by DIFPJHKF_00953 or DIFPJHKF_00174.
- hydron + NADH(2-) + Trans-3-cis-9-palmitoleoyl-[acyl-carrier protein] -> Cis-hexadec-9-enoyl-[acyl-carrier protein] (n-C16:1) + NAD(1-) in the cytosol. Enoyl-[acyl-carrier-protein] reductase (NADH) (n-C16:1), encoded by DIFPJHKF_01290.
- Cis-hexadec-9-enoyl-[acyl-carrier protein] (n-C16:1) + (KDO)2-lipid IVA(6-) -> Acyl carrier protein + KDO(2)-lipid IV(A) with palmitoleoyl in the cytosol. Endotoxin Synthesis (palmitoleoyl ACP), encoded by DIFPJHKF_02384.
- Acyl carrier protein + ATP(4-) + hexadecanoate -> adenosine 5'-monophosphate(2-) + Palmitoyl-ACP (n-C16:0ACP) + diphosphate(3-) in the cytosol. Acyl-[acyl-carrier-protein] synthetase  (n-C16:0), encoded by DIFPJHKF_01090 and DIFPJHKF_02841.
- sn-glycerol 3-phosphate(2-) + Palmitoyl-ACP (n-C16:0ACP) -> 1-palmitoyl-sn-glycerol 3-phosphate(2-) + Acyl carrier protein in the cytosol. Glycerol-3-phosphate acyltransferase (C16:0), encoded by DIFPJHKF_01090 and DIFPJHKF_04043.
- 1-palmitoyl-sn-glycerol 3-phosphate(2-) + Palmitoyl-ACP (n-C16:0ACP) -> Acyl carrier protein + 1,2-dihexadecanoyl-sn-glycerol-3-phosphate(2-) in the cytosol. 1-hexadecanoyl-sn-glycerol 3-phosphate O-acyltransferase (n-C16:0), encoded by DIFPJHKF_03017.
- Acyl carrier protein + ATP(4-) + palmitoleate -> adenosine 5'-monophosphate(2-) + Cis-hexadec-9-enoyl-[acyl-carrier protein] (n-C16:1) + diphosphate(3-) in the cytosol. Acyl-[acyl-carrier-protein] synthetase  (n-C16:1), encoded by DIFPJHKF_02841 and DIFPJHKF_01090.
- hydron + Cis-hexadec-9-enoyl-[acyl-carrier protein] (n-C16:1) + Malonyl-[acyl-carrier protein] -> 3-oxo-cis-vacc-11-enoyl-[acyl-carrier protein] + Acyl carrier protein + CO2 in the cytosol. 3-oxoacyl-[acyl-carrier-protein] synthase (n-C18:1), encoded by DIFPJHKF_01091.
- 3-oxo-cis-vacc-11-enoyl-[acyl-carrier protein] + hydron + NADPH(4-) -> (R)-3-hydroxy-cis-vacc-11-enoyl-[acyl-carrier protein] + NADP(3-) in the cytosol. 3-oxoacyl-[acyl-carrier-protein] reductase (n-C18:1), encoded by DIFPJHKF_01089.
- (R)-3-hydroxy-cis-vacc-11-enoyl-[acyl-carrier protein] -> H2O + Trans-3-cis-11-vacceoyl-[acyl-carrier protein] in the cytosol. 3-hydroxyacyl-[acyl-carrier-protein] dehydratase (n-C18:1), encoded by DIFPJHKF_00953 or DIFPJHKF_00174.
- hydron + NADH(2-) + Trans-3-cis-11-vacceoyl-[acyl-carrier protein] -> NAD(1-) + Cis-octadec-11-enoyl-[acyl-carrier protein] (n-C18:1) in the cytosol. Enoyl-[acyl-carrier-protein] reductase (NADH) (n-C18:1), encoded by DIFPJHKF_01290.
- sn-glycerol 3-phosphate(2-) + Cis-octadec-11-enoyl-[acyl-carrier protein] (n-C18:1) -> 1-octadec-11-enoyl-sn-glycerol 3-phosphate + Acyl carrier protein in the cytosol. Glycerol-3-phosphate acyltransferase (C18:1), encoded by DIFPJHKF_01090 and DIFPJHKF_04043.
- 1-octadec-11-enoyl-sn-glycerol 3-phosphate + Cis-octadec-11-enoyl-[acyl-carrier protein] (n-C18:1) -> Acyl carrier protein + 1,2-dioctadec-11-enoyl-sn-glycerol 3-phosphate in the cytosol. 1-octadec-7-enoyl-sn-glycerol 3-phosphate O-acyltransferase (n-C18:1), encoded by DIFPJHKF_03017.
- (R)-3-Hydroxytetradecanoyl-[acyl-carrier protein] + UDP-N-acetyl-alpha-D-glucosamine(2-) <-> Acyl carrier protein + UDP-3-O-[(3R)-3-hydroxytetradecanoyl]-N-acetylglucosamine(2-) in the cytosol. UDP-N-acetylglucosamine acyltransferase, encoded by DIFPJHKF_01090 and DIFPJHKF_00175.
- Acyl carrier protein + ATP(4-) + oleate -> adenosine 5'-monophosphate(2-) + Cis-octadec-11-enoyl-[acyl-carrier protein] (n-C18:1) + diphosphate(3-) in the cytosol. Acyl-[acyl-carrier-protein] synthetase  (n-C18:1), encoded by DIFPJHKF_01090 and DIFPJHKF_02841.
- hydron + Cis-octadec-11-enoyl-[acyl-carrier protein] (n-C18:1) + phosphate -> Acyl carrier protein + Octadecanoyl-phosphate (n-C18:1) in the cytosol. Acyl-(acyl carrier protein):phosphate acyltransferase (C18:1), encoded by DIFPJHKF_01090 and DIFPJHKF_01086.
- Acyl carrier protein + ATP(4-) + decanoate -> adenosine 5'-monophosphate(2-) + Decanoyl-ACP (n-C10:0ACP) + diphosphate(3-) in the cytosol. Acyl-[acyl-carrier-protein] synthetase  (n-C10:0), encoded by DIFPJHKF_01090 and DIFPJHKF_02841.
- Decanoyl-ACP (n-C10:0ACP) + hydron + Malonyl-[acyl-carrier protein] -> 3-Oxododecanoyl-[acyl-carrier protein] + Acyl carrier protein + CO2 in the cytosol. 3-oxoacyl-[acyl-carrier-protein] synthase (n-C12:0), encoded by DIFPJHKF_01091 or DIFPJHKF_02329.
- 3-Oxododecanoyl-[acyl-carrier protein] + hydron + NADPH(4-) <-> (R)-3-Hydroxydodecanoyl-[acyl-carrier protein] + NADP(3-) in the cytosol. 3-oxoacyl-[acyl-carrier-protein] reductase (n-C12:0), encoded by DIFPJHKF_01089.
- (R)-3-Hydroxydodecanoyl-[acyl-carrier protein] -> H2O + Trans-Dodec-2-enoyl-[acyl-carrier protein] in the cytosol. 3-hydroxyacyl-[acyl-carrier-protein] dehydratase (n-C12:0), encoded by DIFPJHKF_00174 or DIFPJHKF_00953.
- hydron + NADPH(4-) + Trans-Dodec-2-enoyl-[acyl-carrier protein] -> Dodecanoyl-ACP (n-C12:0ACP) + NADP(3-) in the cytosol. Enoyl-[acyl-carrier-protein] reductase (NADPH) (n-C12:0), encoded by DIFPJHKF_01290.
- Dodecanoyl-ACP (n-C12:0ACP) + (KDO)2-lipid IVA(6-) -> Acyl carrier protein + KDO(2)-lipid IV(A) with laurate in the cytosol. Endotoxin Synthesis (lauroyl transferase), encoded by DIFPJHKF_01051.
- Acyl carrier protein + ATP(4-) + octanoate -> adenosine 5'-monophosphate(2-) + Octanoyl-ACP (n-C8:0ACP) + diphosphate(3-) in the cytosol. Acyl-[acyl-carrier-protein] synthetase  (n-C8:0), encoded by DIFPJHKF_01090 and DIFPJHKF_02841.
- hydron + Malonyl-[acyl-carrier protein] + Octanoyl-ACP (n-C8:0ACP) -> 3-Oxodecanoyl-[acyl-carrier protein] + Acyl carrier protein + CO2 in the cytosol. 3-oxoacyl-[acyl-carrier-protein] synthase (n-C10:0), encoded by DIFPJHKF_02329 or DIFPJHKF_01091.
- 3-Oxodecanoyl-[acyl-carrier protein] + hydron + NADPH(4-) <-> (R)-3-Hydroxydecanoyl-[acyl-carrier protein] + NADP(3-) in the cytosol. 3-oxoacyl-[acyl-carrier-protein] reductase (n-C10:0), encoded by DIFPJHKF_01089.
- (R)-3-Hydroxydecanoyl-[acyl-carrier protein] -> H2O + Trans-Dec-2-enoyl-[acyl-carrier protein] in the cytosol. 3-hydroxyacyl-[acyl-carrier-protein] dehydratase (n-C10:0), encoded by DIFPJHKF_00953 or DIFPJHKF_00174.
- Trans-Dec-2-enoyl-[acyl-carrier protein] <-> Cis-dec-3-enoyl-[acyl-carrier protein] (n-C10:1) in the cytosol. Trans-2-decenoyl-ACP isomerase, encoded by DIFPJHKF_00953.
- Cis-dec-3-enoyl-[acyl-carrier protein] (n-C10:1) + hydron + Malonyl-[acyl-carrier protein] -> 3-oxo-cis-dodec-5-enoyl-[acyl-carrier protein] + Acyl carrier protein + CO2 in the cytosol. 3-oxoacyl-[acyl-carrier-protein] synthase (n-C12:1), encoded by DIFPJHKF_02329.
- 3-oxo-cis-dodec-5-enoyl-[acyl-carrier protein] + hydron + NADPH(4-) -> (R)-3-hydroxy-cis-dodec-5-enoyl-[acyl-carrier protein] + NADP(3-) in the cytosol. 3-oxoacyl-[acyl-carrier-protein] reductase (n-C12:1), encoded by DIFPJHKF_01089.
- (R)-3-hydroxy-cis-dodec-5-enoyl-[acyl-carrier protein] -> H2O + Trans-3-cis-5-dodecenoyl-[acyl-carrier protein] in the cytosol. 3-hydroxyacyl-[acyl-carrier-protein] dehydratase (n-C12:1), encoded by DIFPJHKF_00953 or DIFPJHKF_00174.
- hydron + NADPH(4-) + Trans-3-cis-5-dodecenoyl-[acyl-carrier protein] -> Cis-dodec-5-enoyl-[acyl-carrier protein] (n-C12:1) + NADP(3-) in the cytosol. Enoyl-[acyl-carrier-protein] reductase (NADPH) (n-C12:1), encoded by DIFPJHKF_01290.
- Cis-dodec-5-enoyl-[acyl-carrier protein] (n-C12:1) + hydron + Malonyl-[acyl-carrier protein] -> 3-oxo-cis-myristol-7-eoyl-[acyl-carrier protein] + Acyl carrier protein + CO2 in the cytosol. 3-oxoacyl-[acyl-carrier-protein] synthase (n-C14:1), encoded by DIFPJHKF_02329.
- 3-oxo-cis-myristol-7-eoyl-[acyl-carrier protein] + hydron + NADPH(4-) -> (R)-3-hydroxy-cis-myristol-7-eoyl-[acyl-carrier protein] + NADP(3-) in the cytosol. 3-oxoacyl-[acyl-carrier-protein] reductase (n-C14:1), encoded by DIFPJHKF_01089.
- (R)-3-hydroxy-cis-myristol-7-eoyl-[acyl-carrier protein] -> H2O + Trans-3-cis-7-myristoleoyl-[acyl-carrier protein] in the cytosol. 3-hydroxyacyl-[acyl-carrier-protein] dehydratase (n-C14:1), encoded by DIFPJHKF_00953 or DIFPJHKF_00174.
- hydron + NADPH(4-) + Trans-3-cis-7-myristoleoyl-[acyl-carrier protein] -> NADP(3-) + Cis-tetradec-7-enoyl-[acyl-carrier protein] (n-C14:1) in the cytosol. Enoyl-[acyl-carrier-protein] reductase (NADPH) (n-C14:1), encoded by DIFPJHKF_01290.
- sn-glycerol 3-phosphate(2-) + Cis-tetradec-7-enoyl-[acyl-carrier protein] (n-C14:1) -> 1-tetradec-7-enoyl-sn-glycerol 3-phosphate + Acyl carrier protein in the cytosol. Glycerol-3-phosphate acyltransferase (C14:1), encoded by DIFPJHKF_01090 and DIFPJHKF_04043.
- 1-tetradec-7-enoyl-sn-glycerol 3-phosphate + Cis-tetradec-7-enoyl-[acyl-carrier protein] (n-C14:1) -> Acyl carrier protein + 1,2-ditetradec-7-enoyl-sn-glycerol 3-phosphate in the cytosol. 1-tetradec-7-enoyl-sn-glycerol 3-phosphate O-acyltransferase (n-C14:1), encoded by DIFPJHKF_03017.
- Acyl carrier protein + ATP(4-) + octadecanoate -> adenosine 5'-monophosphate(2-) + Octadecanoyl-ACP (n-C18:0ACP) + diphosphate(3-) in the cytosol. Acyl-[acyl-carrier-protein] synthetase  (n-C18:0), encoded by DIFPJHKF_01090 and DIFPJHKF_02841.
- sn-glycerol 3-phosphate(2-) + Octadecanoyl-ACP (n-C18:0ACP) -> 1-stearoyl-sn-glycero-3-phosphate(2-) + Acyl carrier protein in the cytosol. Glycerol-3-phosphate acyltransferase (C18:0), encoded by DIFPJHKF_01090 and DIFPJHKF_04043.
- 1-stearoyl-sn-glycero-3-phosphate(2-) + Octadecanoyl-ACP (n-C18:0ACP) -> Acyl carrier protein + 1,2-dioctadecanoyl-sn-glycerol 3-phosphate in the cytosol. 1-octadecanoyl-sn-glycerol 3-phosphate O-acyltransferase (n-C18:0), encoded by DIFPJHKF_03017.
- Acyl carrier protein + ATP(4-) + dodecanoate -> adenosine 5'-monophosphate(2-) + Dodecanoyl-ACP (n-C12:0ACP) + diphosphate(3-) in the cytosol. Acyl-[acyl-carrier-protein] synthetase  (n-C12:0), encoded by DIFPJHKF_01090 and DIFPJHKF_02841.
- 1-lauroyl-sn-glycerol 3-phosphate(2-) + Dodecanoyl-ACP (n-C12:0ACP) -> Acyl carrier protein + 1,2-didodecanoyl-sn-glycerol 3-phosphate in the cytosol. 1-tetradecanoyl-sn-glycerol 3-phosphate O-acyltransferase (n-C12:0), encoded by DIFPJHKF_03017.
- H2O + 1,2-didodecanoyl-sn-glycerol 3-phosphate -> 1,2-dilauroyl-sn-glycerol + phosphate in the cytosol. Phosphatidate phosphatase (n-C12:0), encoded by DIFPJHKF_01279.
- 1,2-dilauroyl-sn-glycerol + ATP(4-) -> ADP(3-) + hydron + 1,2-didodecanoyl-sn-glycerol 3-phosphate in the cytosol. Diacylglycerol kinase (n-C12:0), encoded by DIFPJHKF_04044.
- CTP(4-) + hydron + 1,2-didodecanoyl-sn-glycerol 3-phosphate -> CDP-1,2-didodecanoylglycerol + diphosphate(3-) in the cytosol. CDP-diacylglycerol synthetase (n-C12:0), encoded by DIFPJHKF_01410.
- CDP-1,2-didodecanoylglycerol + sn-glycerol 3-phosphate(2-) -> cytidine 5'-monophosphate(2-) + hydron + Phosphatidylglycerophosphate (didodecanoyl, n-C12:0) in the cytosol. Phosphatidylglycerol synthase (n-C12:0), encoded by DIFPJHKF_01916.
- H2O + Phosphatidylglycerophosphate (didodecanoyl, n-C12:0) -> Phosphatidylglycerol (didodecanoyl, n-C12:0) + phosphate in the cytosol. Phosphatidylglycerol phosphate phosphatase (n-C14:0), encoded by DIFPJHKF_00417 or DIFPJHKF_01279.
- 2-Acyl-sn-glycero-3-phosphoglycerol (n-C12:0) + Phosphatidylglycerol (didodecanoyl, n-C12:0) -> Acyl phosphatidylglycerol (n-C12:0) + sn-glycero-3-phosphoglycerol(1-) in the cytosol. Lysophospholipase L2 (acyltransferase, 2-acyl-glycerophosphoglycerol, n-C12:0), encoded by DIFPJHKF_03824.
- 2-Acyl-sn-glycero-3-phosphoethanolamine (n-C12:0) + Phosphatidylglycerol (didodecanoyl, n-C12:0) -> Acyl phosphatidylglycerol (n-C12:0) + glycerophosphatidylethanolamine in the cytosol. Lysophospholipase L2 (acyltransferase, 2-acyl-glycerophosphoethanolamine, n-C12:0), encoded by DIFPJHKF_03824.
- FAD + hydron + NADH(2-) -> FADH2(2-) + NAD(1-) in the cytosol. FAD reductase, encoded by DIFPJHKF_03841.
- FADH2(2-) + 2 iron(3+) -> FAD + 2 iron(2+) + 2 hydron in the cytosol. Fe(III) reduction, encoded by DIFPJHKF_03841.
- iron(2+) + Sirohydrochlorin -> 3 hydron + siroheme(8-) in the cytosol. Sirohydrochlorin ferrochelatase, encoded by DIFPJHKF_03363.
- FMN + hydron + NADPH(4-) -> FMNH2(2-) + NADP(3-) in the cytosol. FMN reductase, encoded by DIFPJHKF_03841 or DIFPJHKF_00936 or (DIFPJHKF_02768 and DIFPJHKF_02767).
- FMNH2(2-) + isethionate + dioxygen -> FMN + (Z)-1,2-ethenediol + H2O + hydron + sulfite in the cytosol. FMNH2-dependent monooxygenase, encoded by DIFPJHKF_00934.
- FMN + H2O -> phosphate + riboflavin in the cytosol. Acid phosphatase (FMN), encoded by DIFPJHKF_03812 or DIFPJHKF_00445 or DIFPJHKF_00843.
- ATP(4-) + riboflavin -> ADP(3-) + FMN + hydron in the cytosol. Riboflavin kinase, encoded by DIFPJHKF_00022.
- FMN + hydron + NADH(2-) -> FMNH2(2-) + NAD(1-) in the cytosol. FMN reductase, encoded by DIFPJHKF_00936 or DIFPJHKF_03841.
- ethanesulfonate + FMNH2(2-) + dioxygen -> acetaldehyde + FMN + H2O + hydron + sulfite in the cytosol. FMNH2-dependent monooxygenase (ethanesulfonate), encoded by DIFPJHKF_00934.
- 2 hydron + (6R)-5,10-methylenetetrahydrofolate(2-) + NADH(2-) -> 5-Methyltetrahydrofolate + NAD(1-) in the cytosol. 5,10-methylenetetrahydrofolate reductase (NADH), encoded by DIFPJHKF_03941.
- 5-Methyltetrahydrofolate + L-homocysteine zwitterion -> hydron + L-methionine + (6S)-5,6,7,8-tetrahydrofolate(2-) in the cytosol. Methionine synthase, encoded by DIFPJHKF_04018 or DIFPJHKF_03828.
- acetyl-CoA(4-) + hydron + Malonyl-[acyl-carrier protein] -> Acetoacetyl-ACP + CO2 + coenzyme A(4-) in the cytosol. Beta-ketoacyl-ACP synthase (2), encoded by DIFPJHKF_01087.
- Acetoacetyl-ACP + hydron + NADPH(4-) <-> (3R)-3-Hydroxyacyl-[acyl-carrier protein] + NADP(3-) in the cytosol. 3-oxoacyl-[acyl-carrier-protein] reductase (n-C4:0), encoded by DIFPJHKF_01089.
- (3R)-3-Hydroxyacyl-[acyl-carrier protein] -> But-2-enoyl-[acyl-carrier protein] + H2O in the cytosol. 3-hydroxyacyl-[acyl-carrier-protein] dehydratase (n-C4:0), encoded by DIFPJHKF_00953 or DIFPJHKF_00174.
- But-2-enoyl-[acyl-carrier protein] + hydron + NADPH(4-) -> Butyryl-ACP (n-C4:0ACP) + NADP(3-) in the cytosol. Enoyl-[acyl-carrier-protein] reductase (NADPH) (n-C4:0), encoded by DIFPJHKF_01290.
- Butyryl-ACP (n-C4:0ACP) + hydron + Malonyl-[acyl-carrier protein] -> 3-Oxohexanoyl-[acyl-carrier protein] + Acyl carrier protein + CO2 in the cytosol. 3-oxoacyl-[acyl-carrier-protein] synthase (n-C6:0), encoded by DIFPJHKF_01091 or DIFPJHKF_02329.
- 3-Oxohexanoyl-[acyl-carrier protein] + hydron + NADPH(4-) <-> (R)-3-Hydroxyhexanoyl-[acyl-carrier protein] + NADP(3-) in the cytosol. 3-oxoacyl-[acyl-carrier-protein] reductase (n-C6:0), encoded by DIFPJHKF_01089.
- (R)-3-Hydroxyhexanoyl-[acyl-carrier protein] -> H2O + Trans-Hex-2-enoyl-[acyl-carrier protein] in the cytosol. 3-hydroxyacyl-[acyl-carrier-protein] dehydratase (n-C6:0), encoded by DIFPJHKF_00953 or DIFPJHKF_00174.
- hydron + NADPH(4-) + Trans-Hex-2-enoyl-[acyl-carrier protein] -> Hexanoyl-ACP (n-C6:0ACP) + NADP(3-) in the cytosol. Enoyl-[acyl-carrier-protein] reductase (NADPH) (n-C6:0), encoded by DIFPJHKF_01290.
- hydron + Hexanoyl-ACP (n-C6:0ACP) + Malonyl-[acyl-carrier protein] -> 3-Oxooctanoyl-[acyl-carrier protein] + Acyl carrier protein + CO2 in the cytosol. 3-oxoacyl-[acyl-carrier-protein] synthase (n-C8:0), encoded by DIFPJHKF_02329 or DIFPJHKF_01091.
- 3-Oxooctanoyl-[acyl-carrier protein] + hydron + NADPH(4-) <-> (R)-3-Hydroxyoctanoyl-[acyl-carrier protein] + NADP(3-) in the cytosol. 3-oxoacyl-[acyl-carrier-protein] reductase (n-C8:0), encoded by DIFPJHKF_01089.
- (R)-3-Hydroxyoctanoyl-[acyl-carrier protein] -> H2O + Trans-Oct-2-enoyl-[acyl-carrier protein] in the cytosol. 3-hydroxyacyl-[acyl-carrier-protein] dehydratase (n-C8:0), encoded by DIFPJHKF_00953 or DIFPJHKF_00174.
- hydron + NADPH(4-) + Trans-Oct-2-enoyl-[acyl-carrier protein] -> NADP(3-) + Octanoyl-ACP (n-C8:0ACP) in the cytosol. Enoyl-[acyl-carrier-protein] reductase (NADPH) (n-C8:0), encoded by DIFPJHKF_01290.
- H2O + Octanoyl-ACP (n-C8:0ACP) -> Acyl carrier protein + hydron + octanoate in the cytosol. Fatty-acyl-ACP hydrolase, encoded by DIFPJHKF_00403.
- CTP(4-) + hydron + 1,2-dihexadec-9-enoyl-sn-glycerol 3-phosphate -> CDP-1,2-dihexadec-9-enoylglycerol + diphosphate(3-) in the cytosol. CDP-diacylglycerol synthetase (n-C16:1), encoded by DIFPJHKF_00169.
- CDP-1,2-dihexadec-9-enoylglycerol + H2O -> cytidine 5'-monophosphate(2-) + 2 hydron + 1,2-dihexadec-9-enoyl-sn-glycerol 3-phosphate in the cytosol. CDP-Diacylglycerol pyrophostatase (n-C16:1), encoded by DIFPJHKF_03918.
- H2O + 1,2-dihexadec-9-enoyl-sn-glycerol 3-phosphate -> 1,2-di-palmitoleoyl-2-sn-glycerol + phosphate in the cytosol. Phosphatidate phosphatase (n-C16:1), encoded by DIFPJHKF_01279.
- 1,2-di-palmitoleoyl-2-sn-glycerol + ATP(4-) -> ADP(3-) + hydron + 1,2-dihexadec-9-enoyl-sn-glycerol 3-phosphate in the cytosol. Diacylglycerol kinase (n-C16:1), encoded by DIFPJHKF_04044.
- ADP(3-) + Glutaredoxin (reduced) -> dADP(3-) + Glutaredoxin (oxidized) + H2O in the cytosol. Ribonucleoside-diphosphate reductase (ADP) (glutaredoxin), encoded by (DIFPJHKF_02677 and DIFPJHKF_02678 and DIFPJHKF_01061) or (DIFPJHKF_02677 and DIFPJHKF_02678 and DIFPJHKF_03611) or (DIFPJHKF_00848 and DIFPJHKF_02677 and DIFPJHKF_02678) or (DIFPJHKF_02677 and DIFPJHKF_02678 and DIFPJHKF_01657).
- Glutaredoxin (oxidized) + 2 glutathionate(1-) -> Glutaredoxin (reduced) + glutathione disulfide(2-) in the cytosol. Glutaredoxin reductase, encoded by DIFPJHKF_01061 or DIFPJHKF_03611 or DIFPJHKF_01657 or DIFPJHKF_00848.
- CDP(3-) + Glutaredoxin (reduced) -> dCDP(3-) + Glutaredoxin (oxidized) + H2O in the cytosol. Ribonucleoside-diphosphate reductase (CDP) (glutaredoxin), encoded by (DIFPJHKF_00848 and DIFPJHKF_02677 and DIFPJHKF_02678) or (DIFPJHKF_02677 and DIFPJHKF_02678 and DIFPJHKF_03611) or (DIFPJHKF_02677 and DIFPJHKF_02678 and DIFPJHKF_01061) or (DIFPJHKF_02677 and DIFPJHKF_02678 and DIFPJHKF_01657).
- Glutaredoxin (reduced) + UDP(3-) -> dUDP(3-) + Glutaredoxin (oxidized) + H2O in the cytosol. Ribonucleoside-diphosphate reductase (UDP) (glutaredoxin), encoded by (DIFPJHKF_00848 and DIFPJHKF_02677 and DIFPJHKF_02678) or (DIFPJHKF_02677 and DIFPJHKF_02678 and DIFPJHKF_03611) or (DIFPJHKF_02677 and DIFPJHKF_02678 and DIFPJHKF_01657) or (DIFPJHKF_02677 and DIFPJHKF_02678 and DIFPJHKF_01061).
- Glutaredoxin (reduced) + 3'-phosphonato-5'-adenylyl sulfate(4-) -> Glutaredoxin (oxidized) + 2 hydron + adenosine 3',5'-bismonophosphate(4-) + sulfite in the cytosol. Phosphoadenylyl-sulfate reductase (glutaredoxin), encoded by (DIFPJHKF_03611 and DIFPJHKF_02766) or (DIFPJHKF_00848 and DIFPJHKF_02766) or (DIFPJHKF_01061 and DIFPJHKF_02766) or (DIFPJHKF_01657 and DIFPJHKF_02766).
- CTP(4-) + hydron + 1,2-dioctadec-11-enoyl-sn-glycerol 3-phosphate -> CDP-1,2-dioctadec-11-enoylglycerol + diphosphate(3-) in the cytosol. CDP-diacylglycerol synthetase (n-C18:1), encoded by DIFPJHKF_00169.
- CDP-1,2-dioctadec-11-enoylglycerol + H2O -> cytidine 5'-monophosphate(2-) + 2 hydron + 1,2-dioctadec-11-enoyl-sn-glycerol 3-phosphate in the cytosol. CDP-Diacylglycerol pyrophostatase (n-C18:1), encoded by DIFPJHKF_03918.
- H2O + 1,2-dioctadec-11-enoyl-sn-glycerol 3-phosphate -> 1,2-di-[(11Z)-octadecenoyl]glycerol + phosphate in the cytosol. Phosphatidate phosphatase (n-C18:1), encoded by DIFPJHKF_01279.
- 1,2-di-[(11Z)-octadecenoyl]glycerol + ATP(4-) -> ADP(3-) + hydron + 1,2-dioctadec-11-enoyl-sn-glycerol 3-phosphate in the cytosol. Diacylglycerol kinase (n-C18:1), encoded by DIFPJHKF_04044.
- hydron + NADH(2-) + Trans-3-cis-7-myristoleoyl-[acyl-carrier protein] -> NAD(1-) + Cis-tetradec-7-enoyl-[acyl-carrier protein] (n-C14:1) in the cytosol. Enoyl-[acyl-carrier-protein] reductase (NADH) (n-C14:1), encoded by DIFPJHKF_01290.
- H2O + Cis-tetradec-7-enoyl-[acyl-carrier protein] (n-C14:1) -> Acyl carrier protein + hydron + myristoleate in the cytosol. Fatty-acyl-ACP hydrolase, encoded by DIFPJHKF_00403.
- hydron + NADPH(4-) + Trans-3-cis-11-vacceoyl-[acyl-carrier protein] -> NADP(3-) + Cis-octadec-11-enoyl-[acyl-carrier protein] (n-C18:1) in the cytosol. Enoyl-[acyl-carrier-protein] reductase (NADPH) (n-C18:1), encoded by DIFPJHKF_01290.
- 3-Oxotetradecanoyl-[acyl-carrier protein] + hydron + NADPH(4-) <-> (R)-3-Hydroxytetradecanoyl-[acyl-carrier protein] + NADP(3-) in the cytosol. 3-oxoacyl-[acyl-carrier-protein] reductase (n-C14:0), encoded by DIFPJHKF_01089.
- (R)-3-Hydroxytetradecanoyl-[acyl-carrier protein] + UDP-3-O-[(3R)-3-hydroxytetradecanoyl]-alpha-D-glucosamine(1-) -> Acyl carrier protein + hydron + UDP-2,3-bis(3-hydroxytetradecanoyl)glucosamine in the cytosol. UDP-3-O-(3-hydroxymyristoyl)glucosamine acyltransferase, encoded by DIFPJHKF_00173.
- H2O + UDP-2,3-bis(3-hydroxytetradecanoyl)glucosamine -> 2 hydron + lipid X(2-) + uridine 5'-monophosphate(2-) in the cytosol. UDP-sugar hydrolase, encoded by DIFPJHKF_00520.
- CTP(4-) + hydron + 1,2-dimyrsitoylphosphatidate(2-) -> CDP-1,2-ditetradecanoylglycerol + diphosphate(3-) in the cytosol. CDP-diacylglycerol synthetase (n-C14:0), encoded by DIFPJHKF_00169.
- CDP-1,2-ditetradecanoylglycerol + L-serine -> cytidine 5'-monophosphate(2-) + hydron + Phosphatidylserine (ditetradecanoyl, n-C14:0) in the cytosol. Phosphatidylserine syntase (n-C14:0), encoded by DIFPJHKF_02595.
- hydron + Phosphatidylserine (ditetradecanoyl, n-C14:0) -> CO2 + Phosphatidylethanolamine (ditetradecanoyl, n-C14:0) in the cytosol. Phosphatidylserine decarboxylase (n-C14:0), encoded by DIFPJHKF_04168.
- CTP(4-) + hydron + 1,2-dioctadecanoyl-sn-glycerol 3-phosphate -> CDP-1,2-dioctadecanoylglycerol + diphosphate(3-) in the cytosol. CDP-diacylglycerol synthetase (n-C18:0), encoded by DIFPJHKF_00169.
- CDP-1,2-dioctadecanoylglycerol + sn-glycerol 3-phosphate(2-) -> cytidine 5'-monophosphate(2-) + hydron + Phosphatidylglycerophosphate (dioctadecanoyl, n-C18:0) in the cytosol. Phosphatidylglycerol synthase (n-C18:0), encoded by DIFPJHKF_01916.
- H2O + Phosphatidylglycerophosphate (dioctadecanoyl, n-C18:0) -> Phosphatidylglycerol (dioctadecanoyl, n-C18:0) + phosphate in the cytosol. Phosphatidylglycerol phosphate phosphatase (n-C18:0), encoded by DIFPJHKF_00417 or DIFPJHKF_01279.
- 2-Acyl-sn-glycero-3-phosphoglycerol (n-C18:0) + Phosphatidylglycerol (dioctadecanoyl, n-C18:0) -> Acyl phosphatidylglycerol (n-C18:0) + sn-glycero-3-phosphoglycerol(1-) in the cytosol. Lysophospholipase L2 (acyltransferase, 2-acyl-glycerophosphoglycerol, n-C18:0), encoded by DIFPJHKF_03824.
- 2-octadecanoyl-sn-glycero-3-phosphoethanolamine + Phosphatidylglycerol (dioctadecanoyl, n-C18:0) -> Acyl phosphatidylglycerol (n-C18:0) + glycerophosphatidylethanolamine in the cytosol. Lysophospholipase L2 (acyltransferase, 2-acyl-glycerophosphoethanolamine, n-C18:0), encoded by DIFPJHKF_03824.
- CTP(4-) + hydron + 1,2-ditetradec-7-enoyl-sn-glycerol 3-phosphate -> CDP-1,2-ditetradec-7-enoylglycerol + diphosphate(3-) in the cytosol. CDP-diacylglycerol synthetase (n-C14:1), encoded by DIFPJHKF_00169.
- CDP-1,2-ditetradec-7-enoylglycerol + H2O -> cytidine 5'-monophosphate(2-) + 2 hydron + 1,2-ditetradec-7-enoyl-sn-glycerol 3-phosphate in the cytosol. CDP-Diacylglycerol pyrophostatase (n-C14:1), encoded by DIFPJHKF_03918.
- H2O + 1,2-ditetradec-7-enoyl-sn-glycerol 3-phosphate -> 1,2-di-(7Z-tetradecenoyl)-sn-glycerol + phosphate in the cytosol. Phosphatidate phosphatase (n-C14:1), encoded by DIFPJHKF_01279.
- 1,2-di-(7Z-tetradecenoyl)-sn-glycerol + ATP(4-) -> ADP(3-) + hydron + 1,2-ditetradec-7-enoyl-sn-glycerol 3-phosphate in the cytosol. Diacylglycerol kinase (n-C14:1), encoded by DIFPJHKF_04044.
- hydron + NADH(2-) + Trans-octadec-2-enoyl-[acyl-carrier protein] -> NAD(1-) + Octadecanoyl-ACP (n-C18:0ACP) in the cytosol. Enoyl-[acyl-carrier-protein] reductase (NADH) (n-C18:0), encoded by DIFPJHKF_01290.
- hydron + Octadecanoyl-ACP (n-C18:0ACP) + phosphate -> Acyl carrier protein + Octadecanoyl-phosphate (n-C18:0) in the cytosol. Acyl-(acyl carrier protein):phosphate acyltransferase (C18:0), encoded by DIFPJHKF_01090 and DIFPJHKF_01086.